# Valine, leucine and isoleucine degradation - Serratia sp. MYb239
KEGG pathway serm00280
Organism: Serratia sp. MYb239 (Prokaryotes > Bacteria > Enterobacteria > Serratia)
Genes are placed on KEGG's reference pathway by orthology. The organism may not use every step.
Class: Metabolism > Amino acid metabolism

Reactions:
- L-Leucine <=> 4-Methyl-2-oxopentanoate. L-Leucine + 2-Oxoglutarate <=> 4-Methyl-2-oxopentanoate + L-Glutamate (R01090, EC 2.6.1.42). Catalysed by branched-chain amino acid aminotransferase: CLM71_22785.
- Enzyme N6-(dihydrolipoyl)lysine => Enzyme N6-(lipoyl)lysine. Enzyme N6-(dihydrolipoyl)lysine + NAD+ <=> Enzyme N6-(lipoyl)lysine + NADH + H+ (R07618, EC 1.8.1.4). Catalysed by dihydrolipoyl dehydrogenase: lpdA (CLM71_19545).
- 2-Methylbut-2-enoyl-CoA => (2S,3S)-3-Hydroxy-2-methylbutanoyl-CoA. (2S,3S)-3-Hydroxy-2-methylbutanoyl-CoA <=> 2-Methylbut-2-enoyl-CoA + H2O (R04204, EC 4.2.1.17). Catalysed by enoyl-CoA hydratase: CLM71_14985; 3-hydroxyacyl-CoA dehydrogenase / enoyl-CoA hydratase / 3-hydroxybutyryl-CoA epimerase: fadJ (CLM71_16725); 3-hydroxyacyl-CoA dehydrogenase / enoyl-CoA hydratase / 3-hydroxybutyryl-CoA epimerase / enoyl-CoA isomerase: fadB (CLM71_01265).
- (2S,3S)-3-Hydroxy-2-methylbutanoyl-CoA <=> 2-Methylacetoacetyl-CoA. (2S,3S)-3-Hydroxy-2-methylbutanoyl-CoA + NAD+ <=> 2-Methylacetoacetyl-CoA + NADH + H+ (R04203, EC 1.1.1.35). Catalysed by 3-hydroxyacyl-CoA dehydrogenase / enoyl-CoA hydratase / 3-hydroxybutyryl-CoA epimerase: fadJ; 3-hydroxyacyl-CoA dehydrogenase / enoyl-CoA hydratase / 3-hydroxybutyryl-CoA epimerase / enoyl-CoA isomerase: fadB.
- 2-Methylacetoacetyl-CoA => Propanoyl-CoA + Acetyl-CoA. Propanoyl-CoA + Acetyl-CoA <=> CoA + 2-Methylacetoacetyl-CoA (R00927, EC 2.3.1.16). Catalysed by acetyl-CoA acyltransferase: fadI (CLM71_16730), CLM71_01260.
- Acetyl-CoA <=> Acetoacetyl-CoA. 2 Acetyl-CoA <=> CoA + Acetoacetyl-CoA (R00238, EC 2.3.1.16). Catalysed by acetyl-CoA acyltransferase: fadI, CLM71_01260.
- 2-Methylprop-2-enoyl-CoA => (S)-3-Hydroxyisobutyryl-CoA. 2-Methylprop-2-enoyl-CoA + H2O <=> (S)-3-Hydroxyisobutyryl-CoA (R04224, EC 4.2.1.17). Catalysed by enoyl-CoA hydratase: CLM71_14985; 3-hydroxyacyl-CoA dehydrogenase / enoyl-CoA hydratase / 3-hydroxybutyryl-CoA epimerase: fadJ; 3-hydroxyacyl-CoA dehydrogenase / enoyl-CoA hydratase / 3-hydroxybutyryl-CoA epimerase / enoyl-CoA isomerase: fadB.
- 3-Methylcrotonyl-CoA <=> 3-Hydroxyisovaleryl-CoA. 3-Hydroxyisovaleryl-CoA <=> 3-Methylcrotonyl-CoA + H2O (R04137, EC 4.2.1.17). Catalysed by enoyl-CoA hydratase: CLM71_14985; 3-hydroxyacyl-CoA dehydrogenase / enoyl-CoA hydratase / 3-hydroxybutyryl-CoA epimerase: fadJ; 3-hydroxyacyl-CoA dehydrogenase / enoyl-CoA hydratase / 3-hydroxybutyryl-CoA epimerase / enoyl-CoA isomerase: fadB.
- L-Valine <=> 3-Methyl-2-oxobutanoic acid. L-Valine + 2-Oxoglutarate <=> 3-Methyl-2-oxobutanoic acid + L-Glutamate (R01214, EC 2.6.1.42). Catalysed by branched-chain amino acid aminotransferase: CLM71_22785.
- 2-Methyl-3-oxopropanoate => Propanoyl-CoA. 2-Methyl-3-oxopropanoate + CoA + NAD+ <=> Propanoyl-CoA + CO2 + NADH + H+ (R00922, EC 1.2.1.27). Catalysed by malonate-semialdehyde dehydrogenase (acetylating) / methylmalonate-semialdehyde dehydrogenase: mmsA (CLM71_22510).
- L-Isoleucine <=> (S)-3-Methyl-2-oxopentanoic acid. L-Isoleucine + 2-Oxoglutarate <=> (S)-3-Methyl-2-oxopentanoic acid + L-Glutamate (R02199, EC 2.6.1.42). Catalysed by branched-chain amino acid aminotransferase: CLM71_22785.
